Nucleotides in an organism or community that the file does not name
Subsystem of GCF_964245125.1 (pascalaldo/bigg_models_data), a genome-scale metabolic model of an organism or community that the file does not name. It holds 3 reactions and 2 genes.
The model file names no subsystems; reactions are grouped by the subsystem or pathway that their identifiers have in BiGG, VMH, KEGG or MetaCyc, so a group may be only a fragment of its pathway.

reaction | equation | compartment | EC | gene rule | PMID
Adenylate kinase (d form) | DAMP + DATP ⇌ 2 DADP | cytosol | - | CLOINNGCF_964245125_11510 | -
ADPglucose diphosphatase | ADPglucose + H2O → AMP + D-Glucose 1-phosphate + 2 H+ | cytosol | 3.6.1.13, 3.6.1.21, 3.6.1.9 | - | -
Nucleoside-diphosphate kinase (ATP dIDP) | ATP + DIDP; 2'-deoxyinosine-5'-diphosphate(3-) ⇌ ADP + DITP(4-) | cytosol | 2.7.4.6 | CLOINNGCF_964245125_16925 | -